# Cardiolipin Biosynthesis CL(22:5(7Z,10Z,13Z,16Z,19Z)/20:5(5Z,8Z,11Z,14Z,17Z)/14:0/16:0) (SMP0338353)

Organism: Mus musculus
Category: Metabolite Pathway / Metabolic

## Reactions among these elements
1. Dihydroxyacetone phosphate + NADH => Glycerol 3-phosphate + NAD; enzyme: Glycerol-3-phosphate dehydrogenase [NAD(+)], cytoplasmic (Gpd1)
2. Clupanodonoyl-CoA + Glycerol 3-phosphate => Coenzyme A + LysoPA(22:5(7Z,10Z,13Z,16Z,19Z)/0:0); enzyme: Glycerol-3-phosphate acyltransferase (Gpam)

## Proteins
Glycerol-3-phosphate dehydrogenase [NAD(+)], cytoplasmic (Gpd1, P13707); Glycerol-3-phosphate dehydrogenase [NAD(+)], cytoplasmic (Gpd1, Q5DTS5); 1-Acyl-sn-glycerol-3-phosphate acyltransferase epsilon (Agpat5, Q9D1E8); 1-acyl-sn-glycerol-3-phosphate acyltransferase epsilon (Agpat5, Q8CGN6); Phosphatidate cytidylyltransferase 2 (Cds2, Q99L43); Phosphatidate cytidylyltransferase 2 (Cds2, Q6NSU1); CDP-diacylglycerol--glycerol-3-phosphate 3-phosphatidyltransferase, mitochondrial (Pgs1, Q8BHF7); CDP-diacylglycerol--glycerol-3-phosphate 3-phosphatidyltransferase, mitochondrial (Pgs1, Q8R4R7); Phosphatidylglycerophosphatase and protein-tyrosine phosphatase 1 (Ptpmt1, Q66GT5); Phosphatidylglycerophosphatase and protein-tyrosine phosphatase 1 (Ptpmt1, Q9D622); Glycerol-3-phosphate acyltransferase; Cardiolipin synthase

## Genes in the diagram
Gpam, Crls1

## Metabolites
CDP-DG(14:0/16:0); Clupanodonoyl-CoA; Coenzyme A; Cytidine monophosphate; Cytidine triphosphate; Dihydroxyacetone phosphate; Eicosapentaenoyl-CoA; Glycerol 3-phosphate; Hydrogen Ion; LysoPA(22:5(7Z,10Z,13Z,16Z,19Z)/0:0); NAD; NADH; PA(22:5(7Z,10Z,13Z,16Z,19Z)/20:5(5Z,8Z,11Z,14Z,17Z)); PG(16:0/16:0); Phosphate; Pyrophosphate; Water

## Summary
Cardiolipin (CL) is an important component of the inner mitochondrial membrane where it constitutes about 20% of the total lipid composition. It is essential for the optimal function of numerous enzymes that are involved in mitochondrial energy metabolism (Wikipedia). Cardiolipin biosynthesis occurs mainly in the mitochondria, but there also exists an alternative synthesis route for CDP-diacylglycerol that takes place in the endoplasmic reticulum. This second route may supplement this pathway. All membrane-localized enzymes are coloured dark green in the image. First, dihydroxyacetone phosphate (or glycerone phosphate) from glycolysis is used by the cytosolic enzyme glycerol-3-phosphate dehydrogenase [NAD(+)] to synthesize sn-glycerol 3-phosphate. Second, the mitochondrial outer membrane enzyme glycerol-3-phosphate acyltransferase esterifies an acyl-group to the sn-1 position of sn-glycerol 3-phosphate to form 1-acyl-sn-glycerol 3-phosphate (lysophosphatidic acid or LPA). Third, the enzyme 1-acyl-sn-glycerol-3-phosphate acyltransferase converts LPA into phosphatidic acid (PA or 1,2-diacyl-sn-glycerol 3-phosphate) by esterifying an acyl-group to the sn-2 position of the glycerol backbone. PA is then transferred to the inner mitochondrial membrane to continue cardiolipin synthesis. Fourth, magnesium-dependent phosphatidate cytidylyltransferase catalyzes the conversion of PA into CDP-diacylglycerol. Fifth, CDP-diacylglycerol--glycerol-3-phosphate 3-phosphatidyltransferase synthesizes phosphatidylglycerophosphate (PGP). Sixth, phosphatidylglycerophosphatase and protein-tyrosine phosphatase dephosphorylates PGP to form phosphatidylglycerol (PG). Last, cardiolipin synthase catalyzes the synthesis of cardiolipin by transferring a phosphatidyl group from a second CDP-diacylglycerol to PG. It requires a divalent metal cation cofactor.

## References
PMID 3027100, PMID 3755721, PMID 3015943, PMID 1721057, PMID 16682971, PMID 16141072